Path2Models BMID000000142329: Tetracycline biosynthesis
Organism: Chlamydia trachomatis L2b/8200/07
1 reaction and 4 genes.
The model assigns no subsystems; reactions are grouped by the KEGG pathway of their KEGG reaction, so a group may be only a fragment of its pathway. Arrows are two-way because the pipeline did not curate directions.

reaction | equation | compartment | EC | gene rule | PMID
Acetyl-CoA:carbon-dioxide ligase (ADP-forming) | H(+) + malonyl-CoA(5-) + ADP + phosphate ⇌ acetyl-CoA(4-) + ATP + bicarbonate | intracellular | 6.4.1.2 | L2B8200_00125 or L2B8200_00126 or L2B8200_00270 or L2B8200_00298 | -